One subsystem of NP_bin_25_pep (JianfengLiu1/Biohydrogen_GEMs_iMeta), a genome-scale metabolic model of an organism or community that the file does not name: 24 reactions and 15 genes.
The model file names no subsystems; reactions are grouped by the subsystem or pathway that their identifiers have in BiGG, VMH, KEGG or MetaCyc, so a group may be only a fragment of its pathway.

1. D-alanine-D-alanine ligase (reversible), EC 6.3.2.4
   2 D-Alanine + ATP ⇌ ADP + D-Alanyl-D-alanine + H+ + Phosphate  (cytosol)
   Genes: NP_bin_25_GM000904
   Rhea 11224, 11225; KEGG R01150; MetaNetX MNXR95678

2. UDP-N-acetylmuramoyl-L-alanyl-D-glutamyl-meso-2,6-diaminopimeloyl-D-alanyl-D-alanine synthetase, EC 6.3.2.10
   D-Alanyl-D-alanine + ATP + UDP-N-acetylmuramoyl-L-alanyl-D-gamma-glutamyl-meso-2,6-diaminopimelate → ADP + H+ + Phosphate + UDP-N-acetylmuramoyl-L-alanyl-D-glutamyl-meso-2,6-diaminopimeloyl-D-alanyl-D-alanine  (cytosol)
   Genes: NP_bin_25_GM001252
   MetaNetX MNXR105094

3. Phospho-N-acetylmuramoyl-pentapeptide-transferase (meso-2,6-diaminopimelate), EC 2.7.8.13
   Undecaprenyl phosphate + UDP-N-acetylmuramoyl-L-alanyl-D-glutamyl-meso-2,6-diaminopimeloyl-D-alanyl-D-alanine → Undecaprenyl-diphospho-N-acetylmuramoyl-L-alanyl-D-glutamyl-meso-2,6-diaminopimeloyl-D-alanyl-D-alanine + UMP  (cytosol)
   Genes: NP_bin_25_GM001251
   MetaNetX MNXR102373

4. UDP-N-acetylglucosamine-N-acetylmuramyl-(pentapeptide)pyrophosphoryl-undecaprenol N-acetylglucosamine transferase, EC 2.4.1.227
   UDP-N-acetyl-D-glucosamine + Undecaprenyl-diphospho-N-acetylmuramoyl-L-alanyl-D-glutamyl-meso-2,6-diaminopimeloyl-D-alanyl-D-alanine → H+ + Undecaprenyl-diphospho-N-acetylmuramoyl-(N-acetylglucosamine)-L-ala-D-glu-meso-2,6-diaminopimeloyl-D-ala-D-ala + UDP  (cytosol)
   Genes: NP_bin_25_GM001348
   Rhea 31227, 31228; KEGG R05032, R06174; MetaNetX MNXR139325

5. Fatty-acid-CoA ligase (dodecanoate transport via vectoral Co-A coupling)
   ATP [cytosol] + Coenzyme A [cytosol] + Dodecanoate (n-C12:0) [periplasm] + H+ [periplasm] → AMP [cytosol] + Dodecanoyl-CoA (n-C12:0CoA) [cytosol] + H+ [cytosol] + Diphosphate [cytosol]
   MetaNetX MNXR99144

6. Fatty-acid-CoA thioesterase (dodecanoate), EC 3.1.2.2
   Dodecanoyl-CoA (n-C12:0CoA) + H2O → Coenzyme A + Dodecanoate (n-C12:0) + H+  (cytosol)
   MetaNetX MNXR99128

7. Acyl-[acyl-carrier-protein] synthetase  (n-C12:0), EC 6.2.1.
   Acyl carrier protein + ATP + Dodecanoate (n-C12:0) → AMP + Dodecanoyl-ACP (n-C12:0ACP) + Diphosphate  (cytosol)
   MetaNetX MNXR95146

8. Fatty-acid-CoA ligase (hexadecenoate transport via vectoral Co-A coupling)
   ATP [cytosol] + Coenzyme A [cytosol] + H+ [periplasm] + Hexadecenoate (n-C16:1) [periplasm] → AMP [cytosol] + H+ [cytosol] + Hexadecenoyl-CoA (n-C16:1CoA) [cytosol] + Diphosphate [cytosol]
   MetaNetX MNXR99158

9. Fatty-acid-CoA thioesterase (hexadecenoate)
   H2O + Hexadecenoyl-CoA (n-C16:1CoA) → Coenzyme A + H+ + Hexadecenoate (n-C16:1)  (cytosol)
   MetaNetX MNXR99132

10. Acyl-[acyl-carrier-protein] synthetase  (n-C16:1)
   Acyl carrier protein + ATP + Hexadecenoate (n-C16:1) → AMP + Cis-hexadec-9-enoyl-[acyl-carrier protein] (n-C16:1) + Diphosphate  (cytosol)
   MetaNetX MNXR95143

11. Glucosamine-1-phosphate N-acetyltransferase, EC 2.3.1.157, 2.3.1.4
   Acetyl-CoA + D-Glucosamine 1-phosphate → N-Acetyl-D-glucosamine 1-phosphate + Coenzyme A + H+  (cytosol)
   Genes: NP_bin_25_GM000637
   MetaNetX MNXR99841

12. UDP-N-acetylglucosamine diphosphorylase, EC 2.7.7.23
   N-Acetyl-D-glucosamine 1-phosphate + H+ + UTP → Diphosphate + UDP-N-acetyl-D-glucosamine  (cytosol)
   Genes: NP_bin_25_GM000637
   MetaNetX MNXR105033

13. UDP-N-acetylglucosamine 1-carboxyvinyltransferase, EC 2.5.1.7
   Phosphoenolpyruvate + UDP-N-acetyl-D-glucosamine → Phosphate + UDP-N-acetyl-3-O-(1-carboxyvinyl)-D-glucosamine  (cytosol)
   Genes: NP_bin_25_GM000319 or NP_bin_25_GM001249
   Rhea 18681, 18682; KEGG R00660; MetaNetX MNXR105032

14. UDP-N-acetylenolpyruvoylglucosamine reductase, EC 1.3.1.98
   H+ + Nicotinamide adenine dinucleotide phosphate - reduced + UDP-N-acetyl-3-O-(1-carboxyvinyl)-D-glucosamine → Nicotinamide adenine dinucleotide phosphate + UDP-N-acetylmuramate  (cytosol)
   Genes: NP_bin_25_GM001377
   Rhea 12248, 12249; KEGG R03192; MetaNetX MNXR141027

15. UDP-N-acetylmuramoyl-L-alanine synthetase, EC 6.3.2.8
   L-Alanine + ATP + UDP-N-acetylmuramate → ADP + H+ + Phosphate + UDP-N-acetylmuramoyl-L-alanine  (cytosol)
   Genes: NP_bin_25_GM000263
   Rhea 23372, 23373; KEGG R03193; MetaNetX MNXR141024

16. UDP-N-acetylmuramoyl-L-alanyl-D-glutamate synthetase, EC 6.3.2.9
   ATP + D-Glutamate + UDP-N-acetylmuramoyl-L-alanine → ADP + H+ + Phosphate + UDP-N-acetylmuramoyl-L-alanyl-D-glutamate  (cytosol)
   Genes: NP_bin_25_GM001380
   Rhea 16429, 16430; KEGG R02783; MetaNetX MNXR105038

17. UDP-N-acetylmuramoyl-L-alanyl-D-glutamyl-meso-2,6-diaminopimelate synthetase, EC 6.3.2.13
   Meso-2,6-Diaminoheptanedioate + ATP + UDP-N-acetylmuramoyl-L-alanyl-D-glutamate → ADP + H+ + Phosphate + UDP-N-acetylmuramoyl-L-alanyl-D-gamma-glutamyl-meso-2,6-diaminopimelate  (cytosol)
   Genes: NP_bin_25_GM001253
   MetaNetX MNXR105013

18. GDP-mannose mannosyl hydrolase
   GDP-D-mannose + H2O → GDP + H+ + D-Mannose  (cytosol)
   Rhea 28102, 28103; MetaNetX MNXR100091

19. Glutamine-fructose-6-phosphate transaminase, EC 2.6.1.16
   D-Fructose 6-phosphate + L-Glutamine → D-Glucosamine 6-phosphate + L-Glutamate  (cytosol)
   Genes: NP_bin_25_GM000390
   MetaNetX MNXR100107

20. Phosphoglucosamine mutase, EC 5.4.2.10
   D-Glucosamine 1-phosphate ⇌ D-Glucosamine 6-phosphate  (cytosol)
   Genes: NP_bin_25_GM001133
   Rhea 23424, 23425; KEGG R02060; MetaNetX MNXR102526

21. Glutamate racemase, EC 5.1.1.3
   D-Glutamate ⇌ L-Glutamate  (cytosol)
   Genes: NP_bin_25_GM001379
   Rhea 12813, 12814; KEGG R00260; MetaNetX MNXR100288

22. Undecaprenyl-diphosphatase
   H2O + Undecaprenyl diphosphate → H+ + Phosphate + Undecaprenyl phosphate  (cytosol)
   Genes: NP_bin_25_GM000873
   Rhea 17069, 17070; MetaNetX MNXR105042

23. Undecaprenyl-diphosphatase (periplasm)
   H2O + Undecaprenyl diphosphate → H+ + Phosphate + Undecaprenyl phosphate  (extracellular space)
   Genes: NP_bin_25_GM000873
   Rhea 17069, 17070; MetaNetX MNXR105042

24. Undecaprenyl phosphate transport (external to cytoplasm)
   Undecaprenyl phosphate [extracellular space] → Undecaprenyl phosphate [cytosol]
   MetaNetX MNXR105045

Genes: NP_bin_25_GM000904, NP_bin_25_GM000637, NP_bin_25_GM000390, NP_bin_25_GM001379, NP_bin_25_GM001251, NP_bin_25_GM001133, NP_bin_25_GM001253, NP_bin_25_GM000319, NP_bin_25_GM001249, NP_bin_25_GM001348, NP_bin_25_GM001380, NP_bin_25_GM000263, NP_bin_25_GM001377, NP_bin_25_GM000873, NP_bin_25_GM001252

Subsystem: Cell Envelope Biosynthesis